Sulfur metabolism in Clostridium botulinum (strain Kyoto / Type A2)
Subsystem of Path2Models BMID000000141819, a genome-scale metabolic model of Clostridium botulinum (strain Kyoto / Type A2). It holds 9 reactions and 17 genes.
The model assigns no subsystems; reactions are grouped by the KEGG pathway of their KEGG reaction, so a group may be only a fragment of its pathway. Arrows are two-way because the pipeline did not curate directions.

1. O3-acetyl-L-serine:hydrogen-sulfide 2-amino-2-carboxyethyltransferase (MNXR30965_i), EC 2.5.1.47, 2.5.1.49, 2.5.1.65, 4.2.99.8
   acetate + L-cysteine zwitterion <=> O-acetyl-L-serine zwitterion + hydrogen sulfide  (intracellular)
   Genes: CLM_0255 or CLM_0866 or CLM_1330 or MetaCyc_GCO3_836_MONOMER or MetaCyc_GCO3_2024_MONOMER or MetaCyc_GCO3_241_MONOMER or MetaCyc_GCO3_1285_MONOMER

2. acetyl-CoA:L-serine O-acetyltransferase (MNXR4808_i), EC 2.3.1.30
   CoA + O-acetyl-L-serine zwitterion <=> acetyl-CoA(4-) + L-serine  (intracellular)
   Genes: CLM_0256 or MetaCyc_GCO3_242_MONOMER

3. hydrogen-sulfide:acceptor oxidoreductase (MNXR56720_i), EC 1.8.99.1
   3 H2O + hydrogen sulfide + an oxidized electron acceptor <=> 6 H(+) + AH2 + HSO(3)(-)  (intracellular)
   Genes: MetaCyc_GCO3_1068_MONOMER or MetaCyc_GCO3_1069_MONOMER or MetaCyc_GCO3_1070_MONOMER or MetaCyc_GCO3_1868_MONOMER

4. thiosulfate:cyanide sulfurtranserase (MNXR1326_i), EC 2.8.1.1
   H(+) + hydrogen cyanide + trioxidosulfanidosulfate(1-) <=> H(+) + isothiocyanic acid + HSO(3)(-)  (intracellular)
   Genes: MetaCyc_GCO3_1252_MONOMER or MetaCyc_GCO3_2889_MONOMER

5. adenosine 3',5'-bisphosphate,sulfite:oxidized-thioredoxin oxidoreductase (3'-phosphoadenosine-5'-phosphosulfate -forming) (MNXR4102_i), EC 1.8.4.8
   H(+) + thioredoxin disulfide + adenosine 3',5'-bisphosphate + HSO(3)(-) <=> thioredoxin + 3'-phosphoadenosine-5'-phosphosulfate  (intracellular)
   Genes: MetaCyc_GCO3_1068_MONOMER or MetaCyc_GCO3_1868_MONOMER

6. Hydrogen-sulfide:ferredoxin oxidoreductase (MNXR56739_i), EC 1.8.7.1
   8 H(+) + 3 reduced ferredoxin + HSO(3)(-) <=> 3 oxidized ferredoxin + 3 H2O + hydrogen sulfide  (intracellular)
   Genes: MetaCyc_GCO3_1068_MONOMER or MetaCyc_GCO3_1868_MONOMER

7. hydrogen-sulfide:NADP+ oxidoreductase (MNXR32737_i), EC 1.8.1.2, 1.8.2.2
   3 H2O + 3 NADP(+) + hydrogen sulfide <=> 3 H(+) + 3 NADPH + HSO(3)(-)  (intracellular)
   Genes: MetaCyc_GCO3_1068_MONOMER or MetaCyc_GCO3_1868_MONOMER

8. Succinyl-CoA:L-homoserine O-succinyltransferase (MNXR3051_i), EC 2.3.1.46
   CoA + O-succinyl-L-homoserinate(1-) <=> L-homoserine zwitterion + succinyl-CoA(5-)  (intracellular)
   Genes: CLM_2090

9. ATP:sulfate adenylyltransferase (MNXR4764_i), EC 2.7.7.4
   H(+) + ATP + sulfate <=> diphosphate(3-) + adenosine 5'-phosphosulfate  (intracellular)
   Genes: MetaCyc_GCO3_3270_MONOMER